AGORA2 Escherichia coli H489: Folate metabolism
Organism: Escherichia coli H489
29 reactions and 34 genes.

- chorismate + L-glutamine => 4-amino-4-deoxychorismate + L-glutamate in the cytosol. 4-amino-4-deoxychorismate synthase (EC 2.6.1.85), encoded by 656404.3.1596_22.peg or 656404.3.4043_21.peg.
- 4-amino-4-deoxychorismate => 4-Aminobenzoate + H+ + Pyruvate in the cytosol. 4-aminobenzoate synthase (EC 4.1.3.38), encoded by 656404.3.859.peg.
- 2-Amino-4-hydroxy-6-hydroxymethyl-7,8-dihydropteridine + 4-Aminobenzoate => Dihydropteroate + H2O in the cytosol. dihydropteroate synthase (EC 2.5.1.15), encoded by (ERGG_RS10755 or WP_000764731.1 or ERGG_RS01845) or WP_000445249.1.
- ATP + Dihydropteroate + L-glutamate => ADP + 7,8-Dihydrofolate + H+ + phosphate in the cytosol. dihydrofolate synthase (EC 6.3.2.12), encoded by 656404.3.2155_11_19.peg.
- 7,8-Dihydrofolate + NADP+ <=> Folate + NADPH in the cytosol. dihydrofolate reductase (EC 1.5.1.3), encoded by ERGG_RS16135 or (WP_000624375.1 or ERGG_RS05880).
- 7,8-Dihydrofolate + H+ + NADPH <=> NADP+ + 5,6,7,8-Tetrahydrofolate in the cytosol. Dihydrofolate Reductase (EC 1.5.1.3), encoded by 656404.3.3564_12.peg.
- 5-formyltetrahydrofolate(2-) + L-glutamate <=> H+ + N-Formyl-L-glutamate + 5,6,7,8-Tetrahydrofolate in the cytosol. 5-Formyltetrahydrofolate:L-glutamate N-formiminotransferase, encoded by WP_000004473.1 or ERGG_RS03285.
- ATP + L-glutamate + 5,6,7,8-Tetrahydrofolate => ADP + H+ + phosphate + Tetrahydrofolyl-[Glu](2) in the cytosol. TetrahydrofolateL-glutamate gamma-ligase (ADP-forming) (EC 6.3.2.17), encoded by 656404.3.2155_11_19.peg.
- 5-Formiminotetrahydrofolate + L-glutamate <=> N-Formimidoyl-L-glutamate + H+ + 5,6,7,8-Tetrahydrofolate in the cytosol. Glutamate formiminotransferase (EC 2.1.2.5) @ Glutamate formyltransferase, encoded by WP_000004473.1 or ERGG_RS03285.
- Glycine + NAD+ + 5,6,7,8-Tetrahydrofolate => CO2 + 5,10-Methylenetetrahydrofolate + NADH + Ammonium in the cytosol. Glycine Cleavage System (EC 2.1.2.10), encoded by ERGG_RS11700 or WP_001028614.1 or WP_000173474.1.
- 5-Methyltetrahydrofolate + NADP+ <=> 2 H+ + 5,10-Methylenetetrahydrofolate + NADPH in the cytosol. methylenetetrahydrofolate reductase NADPH2 (EC 1.5.1.20), encoded by WP_000007523.1 or ERGG_RS02490.
- 5,10-Methylenetetrahydrofolate + NADP+ <=> 5,10-Methenyltetrahydrofolate + NADPH in the cytosol. Methylenetetrahydrofolate Dehydrogenase (NADP) (EC 1.5.1.5), encoded by ERGG_RS21190 and ERGG_RS21190.
- 5-formyltetrahydrofolate(2-) + H+ <=> H2O + 5,10-Methenyltetrahydrofolate in the cytosol. aminomethyltransferase, encoded by ERGG_RS11700 or WP_000173474.1 or WP_001028614.1.
- H2O + 5,10-Methenyltetrahydrofolate <=> 10-Formyltetrahydrofolate + H+ in the cytosol. Methenyltetrahydrofolate Cyclohydrolase (EC 3.5.4.9), encoded by ERGG_RS21190 and ERGG_RS21190.
- 10-Formyltetrahydrofolate + ATP + 4 L-glutamate => 10-formyltetrahydrofolate-[Glu](5) + ADP + 3 H2O + H+ + phosphate in the cytosol. Folylpolyglutamate Synthetase (10Fthf) (EC 6.3.2.17), encoded by ERGG_RS12490 and ERGG_RS12490.
- 10-Formyltetrahydrofolate + H2O => Formate + H+ + 5,6,7,8-Tetrahydrofolate in the cytosol. formyltetrahydrofolate deformylase (EC 3.5.1.10), encoded by ERGG_RS17900 or WP_000555849.1.
- N2-Formyl-N1-(5-phospho-D-ribosyl)glycinamide + 2 H+ + 5,6,7,8-Tetrahydrofolate <=> N1-(5-Phospho-D-ribosyl)glycinamide + H2O + 5,10-Methenyltetrahydrofolate in the cytosol. rxn03005, encoded by WP_001028614.1 or WP_000173474.1 or ERGG_RS11700.
- 2-Amino-4-hydroxy-6-hydroxymethyl-7,8-dihydropteridine diphosphate + 4-Aminobenzoate => Dihydropteroate + Diphosphate in the cytosol. dihydropteroate synthase (EC 2.5.1.15), encoded by 656404.3.2520.peg.
- 7,8-dihydroneopterin 3-triphosphate(4-) + 3 H2O => Dihydroneopterin + 2 H+ + 3 phosphate in the cytosol. alkaline phosphatase (Dihydroneopterin) (EC 3.1.3.1), encoded by ERGG_RS21925 or WP_001301326.1.
- Dihydroneopterin => 2-Amino-4-hydroxy-6-hydroxymethyl-7,8-dihydropteridine + glycolaldehyde in the cytosol. dihydroneopterin aldolase (EC 4.1.2.25), encoded by 656404.3.2626_7.peg.
- 2-Amino-4-hydroxy-6-hydroxymethyl-7,8-dihydropteridine + ATP => 2-Amino-4-hydroxy-6-hydroxymethyl-7,8-dihydropteridine diphosphate + AMP + H+ in the cytosol. 2-amino-4-hydroxy-6-hydroxymethyldihydropteridine diphosphokinase (EC 2.7.6.3), encoded by 656404.3.3657.peg.
- meso-2,6-Diaminoheptanedioate + H2O + NADP+ <=> H+ + L-2-Amino-6-oxopimelate + NADPH + Ammonium in the cytosol. Meso-diaminopimelate D-dehydrogenase (EC 1.4.1.16), encoded by 656404.3.2888.peg.
- 7,8-dihydroneopterin 3-triphosphate(4-) + H2O => Dihydroneopterin monophosphate + H+ + Diphosphate in the cytosol. Dihydroneopterin triphosphate pyrophosphatase (EC 3.6.1.-), no gene assigned.
- Dihydroneopterin monophosphate + H2O => Dihydroneopterin + phosphate in the cytosol. Dihydroneopterin monophosphate dephosphorylase (EC 3.6.1.-), no gene assigned.
- 5-formyltetrahydrofolate(2-) + ATP => ADP + 5,10-Methenyltetrahydrofolate + phosphate in the cytosol. 5-Formethyltetrahydrofolate Cyclo-Ligase (EC 6.3.3.2), encoded by WP_001298273.1 or ERGG_RS09365.
- GTP + H2O => Formamidopyrimidine nucleoside triphosphate in the cytosol. GTP 7, 8-8, 9-Dihydrolase (EC 3.5.4.16), encoded by ERGG_RS13280 or (ERGG_RS04690 or WP_001065718.1).
- Formamidopyrimidine nucleoside triphosphate + H2O => 2,5-Diaminopyrimidine nucleoside triphosphate + Formate + H+ in the cytosol. Formamidopyrimidine Nucleoside Triphosphate 7, 8-8, 9-Dihydrolase (EC 3.5.4.16), encoded by ERGG_RS13280 or (ERGG_RS04690 or WP_001065718.1).
- 2,5-Diaminopyrimidine nucleoside triphosphate => 2,5-Diamino-6-(5-triphosphoryl-3,4-trihydroxy-2-oxopentyl)- amino-4-oxopyrimidine in the cytosol. GTP 7, 8-8, 9-Dihydrolase (EC 3.5.4.16), encoded by ERGG_RS13280 or (ERGG_RS04690 or WP_001065718.1).
- 7,8-dihydroneopterin 3-triphosphate(4-) + H2O => 2,5-Diamino-6-(5-triphosphoryl-3,4-trihydroxy-2-oxopentyl)- amino-4-oxopyrimidine in the cytosol. 2-Amino-4-Hydroxy-6- (Erythro-1, 2, 3-Trihydroxypropyl) Dihydropteridine Triphosphate 7, 8-8, 9-Dihydrolase (EC 3.5.4.16), encoded by ERGG_RS13280 or (ERGG_RS04690 or WP_001065718.1).

Genes: WP_000004473.1, ERGG_RS03285, 656404.3.859.peg, 656404.3.1596_22.peg, 656404.3.4043_21.peg, ERGG_RS21925, WP_001301326.1, 656404.3.2888.peg, ERGG_RS16135, WP_000624375.1, ERGG_RS05880, 656404.3.3564_12.peg, 656404.3.2155_11_19.peg, 656404.3.2626_7.peg, ERGG_RS10755, WP_000764731.1, ERGG_RS01845, WP_000445249.1, 656404.3.2520.peg, ERGG_RS11700, WP_000173474.1, WP_001028614.1, ERGG_RS12490, WP_001298273.1, ERGG_RS09365, ERGG_RS17900, WP_000555849.1, 656404.3.3657.peg, WP_000007523.1, ERGG_RS02490, ERGG_RS21190, ERGG_RS13280, ERGG_RS04690, WP_001065718.1